Cardiolipin Biosynthesis CL(10:0/15:0/i-17:0/19:0) (SMP0178055)

Organism: Homo sapiens
Category: Metabolic

Summary:
Cardiolipin (CL) is an important component of the inner mitochondrial membrane where it constitutes about 20% of the total lipid composition. It is essential for the optimal function of numerous enzymes that are involved in mitochondrial energy metabolism (Wikipedia). Cardiolipin biosynthesis occurs mainly in the mitochondria, but there also exists an alternative synthesis route for CDP-diacylglycerol that takes place in the endoplasmic reticulum. This second route may supplement this pathway. All membrane-localized enzymes are coloured dark green in the image. First, dihydroxyacetone phosphate (or glycerone phosphate) from glycolysis is used by the cytosolic enzyme glycerol-3-phosphate dehydrogenase [NAD(+)] to synthesize sn-glycerol 3-phosphate. Second, the mitochondrial outer membrane enzyme glycerol-3-phosphate acyltransferase esterifies an acyl-group to the sn-1 position of sn-glycerol 3-phosphate to form 1-acyl-sn-glycerol 3-phosphate (lysophosphatidic acid or LPA). Third, the enzyme 1-acyl-sn-glycerol-3-phosphate acyltransferase converts LPA into phosphatidic acid (PA or 1,2-diacyl-sn-glycerol 3-phosphate) by esterifying an acyl-group to the sn-2 position of the glycerol backbone. PA is then transferred to the inner mitochondrial membrane to continue cardiolipin synthesis. Fourth, magnesium-dependent phosphatidate cytidylyltransferase catalyzes the conversion of PA into CDP-diacylglycerol. Fifth, CDP-diacylglycerol--glycerol-3-phosphate 3-phosphatidyltransferase synthesizes phosphatidylglycerophosphate (PGP). Sixth, phosphatidylglycerophosphatase and protein-tyrosine phosphatase dephosphorylates PGP to form phosphatidylglycerol (PG). Last, cardiolipin synthase catalyzes the synthesis of cardiolipin by transferring a phosphatidyl group from a second CDP-diacylglycerol to PG. It requires a divalent metal cation cofactor.

References:
PMID 16678169, PMID 21173190, PMID 22409430, PMID 16460752, PMID 24549054, PMID 7772607, PMID 14702039, PMID 17974005